1747.94 (emmamglass/PATHGENN): Starch and sucrose metabolism
Organism: Cutibacterium acnes
16 reactions and 26 genes.
The model file names no subsystems; reactions are grouped by the subsystem or pathway that their identifiers have in BiGG, VMH, KEGG or MetaCyc, so a group may be only a fragment of its pathway.
Identifiers like pad:TIIST44_05015 are KEGG genes, often of other species, which seem to stand in for this genome's matching genes.

reaction | equation | compartment | EC | gene rule | PMID
1,4-alpha-D-Glucan:orthophosphate alpha-D-glucosyltransferase | Glucose-1-phosphate + Amylose <-> Starch + Phosphate | cytosol | 2.4.1.1 | pad:TIIST44_05015 or cacn:RN83_08745 or mlu:Mlut_11750 or pad:TIIST44_09065 | -
Udpglucose:D-Glucose-6-Phosphate 1-Alpha-D-Glucosyltransferase, Nucleus | UDP-glucose + 6-O-phosphonato-alpha-D-glucopyranose <-> UDP + Trehalose 6-phosphate | cytosol | 2.4.1.15 | cacn:RN83_05165 | -
R06228 | Trehalose 6-phosphate + H2O <-> TRHL + Phosphate | cytosol | 3.1.3.12 | pad:TIIST44_09830 | -
rxn11965 | TRHL + Protein N-pros-phosphohistidine <-> Trehalose 6-phosphate + Protein histidine | cytosol | 2.7.1.69 | pac:PPA0293 or pad:TIIST44_11085 | -
Protein-N(pai)-phosphohistidine:sugar N(pai)-phosphotransferase | Maltose + Protein N-pros-phosphohistidine <-> maltose-6-phosphate + Protein histidine | cytosol | 2.7.1.69 | pac:PPA0293 or pad:TIIST44_11085 | -
R06212 | Sucrose + Protein N-pros-phosphohistidine <-> 6-Phosphosucrose + Protein histidine | cytosol | 2.7.1.69 | scp:HMPREF0833_11118 or pac:PPA1142 | -
Maltose alpha-D-glucosylmutase | Maltose <-> TRHL | cytosol | 5.4.99.16 | pad:TIIST44_09075 | -
maltose glucohydrolase | Maltose + H2O <-> 2 ALPHA-D-GLUCOSE | cytosol | 3.2.1.20 | pad:TIIST44_04505 or sna:Snas_3307 or cacn:RN83_08425 or est:DN752_13825 | -
R06088 | H2O + Sucrose <-> FRUCTOSE + ALPHA-D-GLUCOSE | cytosol | 3.2.1.20, 3.2.1.26, 3.2.1.48 | pad:TIIST44_04505 or sna:Snas_3307 or cacn:RN83_08425 or est:DN752_13825 | -
Alpha,Alpha-Trehalose:Orthophosphate Beta-D-Glucosyltransferase | beta-D-Glucose 1-phosphate + ALPHA-D-GLUCOSE -> Phosphate + TRHL | cytosol | 2.4.1.64 | cacn:RN83_05910 or bcor:BCOR_0170 | -
D-Glucoside glucohydrolase | D-Glucoside + H2O <-> ROH + D-Glucose | cytosol | 3.2.1.21 | lxy:O159_27230 or pra:PALO_06090 or now:GBF35_11770 or noa:BKM31_32915 or pad:TIIST44_09675 | -
Cellobiose Glucohydrolase | CELB + H2O <-> 2 beta-D-Glucose | cytosol | 3.2.1.21 | lxy:O159_27230 or pra:PALO_06090 or now:GBF35_11770 or noa:BKM31_32915 or pad:TIIST44_09675 | -
UDP glucuronic epimerase | UDPglucuronate <-> UDPgalacturonate | cytosol | 5.1.3.6 | deo:CAY53_10930 | -
Adenosine Diphosphate Glucose Pyrophosphorylase | ATP + Glucose-1-phosphate -> ADPglucose + PPi | cytosol | 2.7.7.27 | pac:PPA0640 | -
beta-D-Glucose 1-phosphate 1,6-phosphomutase | beta-D-Glucose 1-phosphate <-> beta-D-Glucose 6-phosphate | cytosol | 5.4.2.6 | tau:Tola_2149 | -
ATP:alpha-maltose 1-phosphotransferase | ATP + Maltose <-> 4-O-alpha-D-glucopyranosyl-1-O-phosphonato-alpha-D-glucopyranose + ADP + H+ | cytosol | 2.7.1.175 | pad:TIIST44_09080 | -

Genes: pad:TIIST44_05015, cacn:RN83_08745, mlu:Mlut_11750, pad:TIIST44_09065, pad:TIIST44_09830, cacn:RN83_05165, pad:TIIST44_04505, sna:Snas_3307, cacn:RN83_08425, est:DN752_13825, lxy:O159_27230, pra:PALO_06090, now:GBF35_11770, noa:BKM31_32915, pad:TIIST44_09675, pac:PPA0293, pad:TIIST44_11085, deo:CAY53_10930, pad:TIIST44_09075, pac:PPA0640, cacn:RN83_05910, bcor:BCOR_0170, scp:HMPREF0833_11118, pac:PPA1142, tau:Tola_2149, pad:TIIST44_09080